# Cardiolipin Biosynthesis CL(14:0/i-19:0/a-25:0/a-25:0) (SMP0278546)

Organism: Mus musculus
Category: Metabolite Pathway / Metabolic

## Summary
Cardiolipin (CL) is an important component of the inner mitochondrial membrane where it constitutes about 20% of the total lipid composition. It is essential for the optimal function of numerous enzymes that are involved in mitochondrial energy metabolism (Wikipedia). Cardiolipin biosynthesis occurs mainly in the mitochondria, but there also exists an alternative synthesis route for CDP-diacylglycerol that takes place in the endoplasmic reticulum. This second route may supplement this pathway. All membrane-localized enzymes are coloured dark green in the image. First, dihydroxyacetone phosphate (or glycerone phosphate) from glycolysis is used by the cytosolic enzyme glycerol-3-phosphate dehydrogenase [NAD(+)] to synthesize sn-glycerol 3-phosphate. Second, the mitochondrial outer membrane enzyme glycerol-3-phosphate acyltransferase esterifies an acyl-group to the sn-1 position of sn-glycerol 3-phosphate to form 1-acyl-sn-glycerol 3-phosphate (lysophosphatidic acid or LPA). Third, the enzyme 1-acyl-sn-glycerol-3-phosphate acyltransferase converts LPA into phosphatidic acid (PA or 1,2-diacyl-sn-glycerol 3-phosphate) by esterifying an acyl-group to the sn-2 position of the glycerol backbone. PA is then transferred to the inner mitochondrial membrane to continue cardiolipin synthesis. Fourth, magnesium-dependent phosphatidate cytidylyltransferase catalyzes the conversion of PA into CDP-diacylglycerol. Fifth, CDP-diacylglycerol--glycerol-3-phosphate 3-phosphatidyltransferase synthesizes phosphatidylglycerophosphate (PGP). Sixth, phosphatidylglycerophosphatase and protein-tyrosine phosphatase dephosphorylates PGP to form phosphatidylglycerol (PG). Last, cardiolipin synthase catalyzes the synthesis of cardiolipin by transferring a phosphatidyl group from a second CDP-diacylglycerol to PG. It requires a divalent metal cation cofactor.

## References
PMID 3027100, PMID 3755721, PMID 3015943, PMID 1721057, PMID 16682971, PMID 16141072